Terpenoid backbone biosynthesis in Listeria monocytogenes serotype 7 str. SLCC2482
Subsystem of Path2Models BMID000000142236, a genome-scale metabolic model of Listeria monocytogenes serotype 7 str. SLCC2482. It holds 22 reactions and 20 genes.
The model assigns no subsystems; reactions are grouped by the KEGG pathway of their KEGG reaction, so a group may be only a fragment of its pathway. Arrows are two-way because the pipeline did not curate directions.

1. acetyl-CoA:acetoacetyl-CoA C-acetyltransferase (thioester-hydrolysing, carboxymethyl-forming), EC 2.3.3.10, 4.1.3.5
   H(+) + CoA + (3S)-3-hydroxy-3-methylglutaryl-CoA(5-) <=> acetoacetyl-CoA(4-) + H2O + acetyl-CoA(4-)  (intracellular)
   Genes: LMOSLCC2482_1470

2. Acetyl-CoA:acetyl-CoA C-acetyltransferase, EC 2.3.1.16, 2.3.1.9
   CoA + acetoacetyl-CoA(4-) <=> 2 acetyl-CoA(4-)  (intracellular)
   Genes: LMOSLCC2482_1469

3. 1-Deoxy-D-xylulose-5-phosphate pyruvate-lyase (carboxylating), EC 2.2.1.7
   H(+) + pyruvate + D-glyceraldehyde 3-phosphate <=> CO(2) + 1-deoxy-D-xylulose 5-phosphate(2-)  (intracellular)
   Genes: LMOSLCC2482_1417

4. 1-Deoxy-D-xylulose-5-phosphate isomeroreductase, EC 1.1.1.267
   H(+) + NADPH + 1-deoxy-D-xylulose 5-phosphate(2-) <=> 2-C-methyl-D-erythritol 4-phosphate(2-) + NADP(+)  (intracellular)
   Genes: LMOSLCC2482_1368

5. CTP: 2-C-Methyl-D-erythritol 4-phosphate cytidylyltransferase, EC 2.7.7.60
   H(+) + diphosphate(3-) + 4-CDP-2-C-methyl-D-erythritol(2-) <=> H(+) + 2-C-methyl-D-erythritol 4-phosphate(2-) + CTP(3-)  (intracellular)
   Genes: LMOSLCC2482_0235 or LMOSLCC2482_1130

6. dimethyallyl diphosphate:NADP+ oxidoreductase, EC 1.17.1.2
   Dimethylallyl diphosphate + H2O + NADP(+) <=> H(+) + NADPH + 1-hydroxy-2-methyl-2-(E)-butenyl 4-diphosphate  (intracellular)
   Genes: LMOSLCC2482_1506

7. (E)-4-hydroxy-3-methylbut-2-en-1-yl-diphosphate:oxidized ferredoxin oxidoreductase (hydrating), EC 1.17.7.1
   H(+) + 2-C-methyl-D-erythritol 2,4-cyclic diphosphate(2-) + 2 reduced ferredoxin <=> 2 oxidized ferredoxin + H2O + 1-hydroxy-2-methyl-2-(E)-butenyl 4-diphosphate  (intracellular)
   Genes: LMOSLCC2482_1496

8. R08210, EC 1.17.1.2
   Dimethylallyl diphosphate + H2O + NAD(+) <=> H(+) + NADH(2-) + 1-hydroxy-2-methyl-2-(E)-butenyl 4-diphosphate  (intracellular)
   Genes: LMOSLCC2482_1506

9. isopentenyl-diphosphate:NAD(P)+ oxidoreductase, EC 1.17.1.2
   H2O + NADP(+) + Isopentenyl diphosphate <=> H(+) + NADPH + 1-hydroxy-2-methyl-2-(E)-butenyl 4-diphosphate  (intracellular)
   Genes: LMOSLCC2482_1506

10. isopentenyl-diphosphate:NAD+ oxidoreductase, EC 1.17.1.2
   H2O + NAD(+) + Isopentenyl diphosphate <=> H(+) + NADH(2-) + 1-hydroxy-2-methyl-2-(E)-butenyl 4-diphosphate  (intracellular)
   Genes: LMOSLCC2482_1506

11. (R)-Mevalonate:NAD+ oxidoreductase (CoA-acetylating), EC 1.1.1.88
   2 H(+) + 2 NADH(2-) + (3S)-3-hydroxy-3-methylglutaryl-CoA(5-) <=> CoA + (R)-mevalonate + 2 NAD(+)  (intracellular)
   Genes: LMOSLCC2482_0868

12. ATP:(R)-mevalonate 5-phosphotransferase, EC 2.7.1.36
   H(+) + (R)-5-phosphonatomevalonate(3-) + ADP <=> ATP + (R)-mevalonate  (intracellular)
   Genes: LMOSLCC2482_0011

13. (R)-Mevalonate:NADP+ oxidoreductase (CoA acylating), EC 1.1.1.34
   2 H(+) + (3S)-3-hydroxy-3-methylglutaryl-CoA(5-) + 2 NADPH <=> CoA + (R)-mevalonate + 2 NADP(+)  (intracellular)
   Genes: LMOSLCC2482_0868

14. ATP:4-(Cytidine 5'-diphospho)-2-C-methyl-D-erythritol 2-phosphotransferase, EC 2.7.1.148
   H(+) + 4-CDP-2-C-methyl-D-erythritol 2-phosphate + ADP <=> 4-CDP-2-C-methyl-D-erythritol(2-) + ATP  (intracellular)
   Genes: LMOSLCC2482_0190

15. 2-Phospho-4-(cytidine 5'-diphospho)-2-C-methyl-D-erythritol CMP-lyase (cyclizing), EC 4.6.1.12
   4-CDP-2-C-methyl-D-erythritol 2-phosphate <=> 2-C-methyl-D-erythritol 2,4-cyclic diphosphate(2-) + CMP  (intracellular)
   Genes: LMOSLCC2482_0236

16. Isopentenyl-diphosphate delta3-delta2-isomerase, EC 5.3.3.2
   Dimethylallyl diphosphate <=> Isopentenyl diphosphate  (intracellular)
   Genes: LMOSLCC2482_1436

17. GPPSYN-RXN, EC 2.5.1.1, 2.5.1.10, 2.5.1.29
   Dimethylallyl diphosphate + Isopentenyl diphosphate <=> Geranyl diphosphate + diphosphate(3-)  (intracellular)
   Genes: LMOSLCC2482_1415

18. Geranyl-diphosphate:isopentenyl-diphosphate geranyltrans-transferase, EC 2.5.1.1, 2.5.1.10, 2.5.1.29
   Geranyl diphosphate + Isopentenyl diphosphate <=> diphosphate(3-) + Farnesyl diphosphate  (intracellular)
   Genes: LMOSLCC2482_1415

19. (2E,6E)-farnesyl-diphosphate:isopentenyl-diphosphate cistransferase (adding 8 isopentenyl units), EC 2.5.1.31
   Farnesyl diphosphate + 8 Isopentenyl diphosphate <=> 8 diphosphate(3-) + Undecaprenyl diphosphate  (intracellular)
   Genes: LMOSLCC2482_1366

20. trans,trans-Farnesyl-diphosphate:isopentenyl-diphosphate farnesyltranstransferase, EC 2.5.1.29
   Farnesyl diphosphate + Isopentenyl diphosphate <=> diphosphate(3-) + Geranylgeranyl diphosphate  (intracellular)
   Genes: LMOSLCC2482_1415

21. (2E,6E)-farnesyl-diphosphate:isopentenyl-diphosphate farnesyltranstransferase (adding 4 isopentenyl units), EC 2.5.1.30
   Farnesyl diphosphate + 4 Isopentenyl diphosphate <=> 4 diphosphate(3-) + all-trans-Heptaprenyl diphosphate  (intracellular)
   Genes: LMOSLCC2482_1991 or LMOSLCC2482_1993 or LMOSLCC2482_2653 or LMOSLCC2482_2654

22. ATP:(R)-5-phosphomevalonate phosphotransferase, EC 2.7.4.2
   (R)-Mevalonate-5-diphosphate + ADP <=> H(+) + ATP + (R)-5-phosphonatomevalonate(3-)  (intracellular)
   Genes: LMOSLCC2482_0012

Genes: LMOSLCC2482_1469, LMOSLCC2482_1470, LMOSLCC2482_1417, LMOSLCC2482_1368, LMOSLCC2482_0235, LMOSLCC2482_1130, LMOSLCC2482_0190, LMOSLCC2482_0236, LMOSLCC2482_1496, LMOSLCC2482_0011, LMOSLCC2482_0868, LMOSLCC2482_1506, LMOSLCC2482_1436, LMOSLCC2482_0012, LMOSLCC2482_1415, LMOSLCC2482_1366, LMOSLCC2482_1991, LMOSLCC2482_1993, LMOSLCC2482_2653, LMOSLCC2482_2654